Ribosome - Helicobacter pylori UM037
KEGG pathway hpyi03010
Organism: Helicobacter pylori UM037 (Prokaryotes > Bacteria > Campylobacterota > Helicobacter)
The steps and any description are KEGG's general ones. This genome's genes are matched to them by orthology.
Class: Genetic Information Processing > Translation

Genes:
  K750_06850: 30S ribosomal protein S1 [K02945]
  K750_00445: 30S ribosomal protein S2 [K02967]
  K750_01870: 30S ribosomal protein S3 [K02982]
  K750_01965: 30S ribosomal protein S4 [K02986]
  K750_01925: 30S ribosomal protein S5 [K02988]
  K750_02210: 30S ribosomal protein S6 [K02990]
  K750_02465: 30S ribosomal protein S7 [K02992]
  K750_01910: 30S ribosomal protein S8 [K02994]
  K750_09360: 30S ribosomal protein S9 [K02996]
  K750_01835: 30S ribosomal protein S10 [K02946]
  K750_01960: 30S ribosomal protein S11 [K02948]
  K750_02460: 30S ribosomal protein S12 [K02950]
  K750_01955: 30S ribosomal protein S13 [K02952]
  rpsN (K750_01905): 30S ribosomal protein S14 [K02954]
  K750_03605: 30S ribosomal protein S15 [K02956]
  K750_02685: 30S ribosomal protein S16 [K02959]
  K750_01885: 30S ribosomal protein S17 [K02961]
  K750_02220: 30S ribosomal protein S18 [K02963]
  K750_01860: 30S ribosomal protein S19 [K02965]
  K750_09325: 30S ribosomal protein S20 [K02968]
  K750_05090: 30S ribosomal protein S21 [K02970]
  K750_02440: 50S ribosomal protein L1 [K02863]
  K750_01855: 50S ribosomal protein L2 [K02886]
  K750_01840: 50S ribosomal protein L3 [K02906]
  K750_01845: 50S ribosomal protein L4 [K02926]
  K750_01900: 50S ribosomal protein L5 [K02931]
  K750_01915: 50S ribosomal protein L6 [K02933]
  K750_02450: 50S ribosomal protein L7 [K02935]
  K750_04210: 50S ribosomal protein L9 [K02939]
  K750_02445: 50S ribosomal protein L10 [K02864]
  K750_02435: 50S ribosomal protein L11 [K02867]
  K750_09365: 50S ribosomal protein L13 [K02871]
  K750_01890: 50S ribosomal protein L14 [K02874]
  K750_01930: 50S ribosomal protein L15 [K02876]
  K750_01875: 50S ribosomal protein L16 [K02878]
  K750_01975: 50S ribosomal protein L17 [K02879]
  K750_01920: 50S ribosomal protein L18 [K02881]
  K750_02705: 50S ribosomal protein L19 [K02884]
  K750_07915: 50S ribosomal protein L20 [K02887]
  K750_03055: 50S ribosomal protein L21 [K02888]
  K750_01865: 50S ribosomal protein L22 [K02890]
  K750_01850: 50S ribosomal protein L23 [K02892]
  rplX (K750_01895): 50S ribosomal protein L24 [K02895]
  K750_00965: 50S ribosomal protein L25 [K02897]
  K750_03060: 50S ribosomal protein L27 [K02899]
  K750_03945: 50S ribosomal protein L28 [K02902]
  K750_01880: 50S ribosomal protein L29 [K02904]
  K750_09865: 50S ribosomal protein L31 [K02909]
  K750_07555: 50S ribosomal protein L32 [K02911]
  K750_02420: 50S ribosomal protein L33 [K02913]
  K750_10160: 50S ribosomal protein L34 [K02914]
  K750_07920: 50S ribosomal protein L35 [K02916]
  rpmJ (K750_10105): 50S ribosomal protein L36 [K02919]
  K750_08870: 16S ribosomal RNA [K01977]
  K750_08990: 16S ribosomal RNA [K01977]
  K750_r08512: 23S ribosomal RNA [K01980]
  K750_r08514: 23S ribosomal RNA [K01980]
  K750_r08504: 5S ribosomal RNA [K01985]
  K750_r08506: 5S ribosomal RNA [K01985]
